One subsystem of Path2Models BMID000000142689, a genome-scale metabolic model of Mycoplasma gallisepticum NC96_1596-4-2P: 3 reactions and 2 genes.
The model assigns no subsystems; reactions are grouped by the KEGG pathway of their KEGG reaction, so a group may be only a fragment of its pathway. Arrows are two-way because the pipeline did not curate directions.

- (6R)-5,10-methylenetetrahydrofolate + H2O + glycine <=> L-serine + (6S)-5,6,7,8-tetrahydrofolate in the intracellular. 5,10-Methylenetetrahydrofolate:glycine hydroxymethyltransferase (EC 2.1.2.1), encoded by HFMG96NCA_2215.
- H(+) + diphosphate(3-) + AMP + L-asparagine zwitterion <=> NH4(+) + ATP + L-aspartate(1-) in the intracellular. L-aspartate:ammonia ligase (AMP-forming) (EC 6.3.1.1, 6.3.5.4), encoded by HFMG96NCA_4963.
- NH4(+) + L-aspartate(1-) <=> L-asparagine zwitterion + H2O in the intracellular. L-Asparagine amidohydrolase (EC 3.5.1.1, 3.5.1.38, 3.5.5.4), encoded by HFMG96NCA_4963.

Genes: HFMG96NCA_2215, HFMG96NCA_4963

Subsystem: Cyanoamino acid metabolism